Cardiolipin Biosynthesis CL(15:0/18:0/19:0/a-25:0) (SMP0662313)

Organism: Rattus norvegicus
Category: Metabolite Pathway / Metabolic
Propagated by homology from SMP0221797

Description
Cardiolipin (CL) is an important component of the inner mitochondrial membrane where it constitutes about 20% of the total lipid composition. It is essential for the optimal function of numerous enzymes that are involved in mitochondrial energy metabolism (Wikipedia). Cardiolipin biosynthesis occurs mainly in the mitochondria, but there also exists an alternative synthesis route for CDP-diacylglycerol that takes place in the endoplasmic reticulum. This second route may supplement this pathway. All membrane-localized enzymes are coloured dark green in the image. First, dihydroxyacetone phosphate (or glycerone phosphate) from glycolysis is used by the cytosolic enzyme glycerol-3-phosphate dehydrogenase [NAD(+)] to synthesize sn-glycerol 3-phosphate. Second, the mitochondrial outer membrane enzyme glycerol-3-phosphate acyltransferase esterifies an acyl-group to the sn-1 position of sn-glycerol 3-phosphate to form 1-acyl-sn-glycerol 3-phosphate (lysophosphatidic acid or LPA). Third, the enzyme 1-acyl-sn-glycerol-3-phosphate acyltransferase converts LPA into phosphatidic acid (PA or 1,2-diacyl-sn-glycerol 3-phosphate) by esterifying an acyl-group to the sn-2 position of the glycerol backbone. PA is then transferred to the inner mitochondrial membrane to continue cardiolipin synthesis. Fourth, magnesium-dependent phosphatidate cytidylyltransferase catalyzes the conversion of PA into CDP-diacylglycerol. Fifth, CDP-diacylglycerol--glycerol-3-phosphate 3-phosphatidyltransferase synthesizes phosphatidylglycerophosphate (PGP). Sixth, phosphatidylglycerophosphatase and protein-tyrosine phosphatase dephosphorylates PGP to form phosphatidylglycerol (PG). Last, cardiolipin synthase catalyzes the synthesis of cardiolipin by transferring a phosphatidyl group from a second CDP-diacylglycerol to PG. It requires a divalent metal cation cofactor.

References
PMID 15057822, PMID 22673903, PMID 15489334, PMID 15632090